De Novo Triacylglycerol Biosynthesis TG(22:0/20:3(8Z,11Z,14Z)/22:5(4Z,7Z,10Z,13Z,16Z)) (SMP0036254, PW037156)

Organism: Homo sapiens
Category: Metabolic

Description
A triglyceride (TG, triacylglycerol, TAG, or triacylglyceride) is an ester derived from glycerol and three fatty acids. Triglycerides are the main constituents of body fat in humans and other animals, as well as vegetable fat. They are also present in the blood to enable the bidirectional transference of adipose fat and blood glucose from the liver, and are a major component of human skin oils. (Wikipedia) De novo biosynthesis of triglycerides is also known as the phosphatidic acid pathway, and it is mainly associated with the liver and adipose tissue. All membrane-localized enzymes are coloured dark green in the image. First, dihydroxyacetone phosphate (or glycerone phosphate) from glycolysis is used by the cytosolic enzyme glycerol-3-phosphate dehydrogenase [NAD(+)] to synthesize sn-glycerol 3-phosphate. Second, the mitochondrial outer membrane enzyme glycerol-3-phosphate acyltransferase esterifies an acyl-group to the sn-1 position of sn-glycerol 3-phosphate to form 1-acyl-sn-glycerol 3-phosphate (lysophosphatidic acid or LPA). The next three steps are localized to the endoplasmic reticulum membrane. The enzyme 1-acyl-sn-glycerol-3-phosphate acyltransferase converts LPA into phosphatidic acid (1,2-diacyl-sn-glycerol 3-phosphate) by esterifying an acyl-group to the sn-2 position of the glycerol backbone. Next, magnesium-dependent phosphatidate phosphatase catalyzes the conversion of phosphatidic acid into diacylglycerol. Last, the enzyme diacylglycerol O-acyltransferase synthesizes triacylglycerol from diacylglycerol and a fatty acyl-CoA.

Reactions
1. NADH + Dihydroxyacetone phosphate + Hydrogen Ion => NAD + Glycerol 3-phosphate; catalyst: Glycerol-3-phosphate dehydrogenase [NAD(+)], cytoplasmic (GPD1)
2. Docosanoyl-CoA + Glycerol 3-phosphate => Coenzyme A + LPA(22:0/0:0); catalyst: Glycerol-3-phosphate acyltransferase 1, mitochondrial (GPAM)
3. Dihomo-gamma-Linolenoyl-CoA + LPA(22:0/0:0) => Coenzyme A + PA(22:0/20:3(8Z,11Z,14Z)); catalyst: 1-acyl-sn-glycerol-3-phosphate acyltransferase alpha (AGPAT1)
4. Water + PA(22:0/20:3(8Z,11Z,14Z)) => DG(22:0/20:3(8Z,11Z,14Z)/0:0) + Phosphate; catalyst: Phosphatidate phosphatase LPIN1 (LPIN1)
5. Osbondoyl-CoA + DG(22:0/20:3(8Z,11Z,14Z)/0:0) => TG(22:0/20:3(8Z,11Z,14Z)/22:5(4Z,7Z,10Z,13Z,16Z)) + Coenzyme A; catalyst: Diacylglycerol O-acyltransferase 1 (DGAT1)

Linked pathways
Glycolysis via Dihydroxyacetone phosphate

Proteins
Glycerol-3-phosphate acyltransferase 1, mitochondrial (GPAM, Q9HCL2); Glycerol-3-phosphate dehydrogenase [NAD(+)], cytoplasmic (GPD1, P21695); 1-acyl-sn-glycerol-3-phosphate acyltransferase alpha (AGPAT1, Q99943); Diacylglycerol O-acyltransferase 1 (DGAT1, O75907); Phosphatidate phosphatase LPIN1 (LPIN1, Q14693)

Metabolites
Coenzyme A; DG(22:0/20:3(8Z,11Z,14Z)/0:0); Dihomo-gamma-Linolenoyl-CoA; Dihydroxyacetone phosphate; Docosanoyl-CoA; Glycerol 3-phosphate; Hydrogen Ion; LPA(22:0/0:0); NAD; NADH; Osbondoyl-CoA; PA(22:0/20:3(8Z,11Z,14Z)); Phosphate; TG(22:0/20:3(8Z,11Z,14Z)/22:5(4Z,7Z,10Z,13Z,16Z)); Water

References
PMID 18238778, PMID 21873652, PMID 16214399, PMID 8944226, PMID 24549054, PMID 7772607, PMID 14702039, PMID 17974005